# Cardiolipin Biosynthesis CL(20:3(11Z,14Z,17Z)/16:0/18:0/18:0) (SMP0681566)

Organism: Rattus norvegicus
Category: Metabolite Pathway / Metabolic
Propagated by homology from SMP0233317

## Description
Cardiolipin (CL) is an important component of the inner mitochondrial membrane where it constitutes about 20% of the total lipid composition. It is essential for the optimal function of numerous enzymes that are involved in mitochondrial energy metabolism (Wikipedia). Cardiolipin biosynthesis occurs mainly in the mitochondria, but there also exists an alternative synthesis route for CDP-diacylglycerol that takes place in the endoplasmic reticulum. This second route may supplement this pathway. All membrane-localized enzymes are coloured dark green in the image. First, dihydroxyacetone phosphate (or glycerone phosphate) from glycolysis is used by the cytosolic enzyme glycerol-3-phosphate dehydrogenase [NAD(+)] to synthesize sn-glycerol 3-phosphate. Second, the mitochondrial outer membrane enzyme glycerol-3-phosphate acyltransferase esterifies an acyl-group to the sn-1 position of sn-glycerol 3-phosphate to form 1-acyl-sn-glycerol 3-phosphate (lysophosphatidic acid or LPA). Third, the enzyme 1-acyl-sn-glycerol-3-phosphate acyltransferase converts LPA into phosphatidic acid (PA or 1,2-diacyl-sn-glycerol 3-phosphate) by esterifying an acyl-group to the sn-2 position of the glycerol backbone. PA is then transferred to the inner mitochondrial membrane to continue cardiolipin synthesis. Fourth, magnesium-dependent phosphatidate cytidylyltransferase catalyzes the conversion of PA into CDP-diacylglycerol. Fifth, CDP-diacylglycerol--glycerol-3-phosphate 3-phosphatidyltransferase synthesizes phosphatidylglycerophosphate (PGP). Sixth, phosphatidylglycerophosphatase and protein-tyrosine phosphatase dephosphorylates PGP to form phosphatidylglycerol (PG). Last, cardiolipin synthase catalyzes the synthesis of cardiolipin by transferring a phosphatidyl group from a second CDP-diacylglycerol to PG. It requires a divalent metal cation cofactor.

## References
PMID 15057822, PMID 22673903, PMID 15489334, PMID 15632090